Cardiolipin Biosynthesis CL(i-14:0/18:2(9Z,11Z)/i-21:0/25:0) (SMP0702959)

Organism: Rattus norvegicus
Category: Metabolite Pathway / Metabolic
Propagated by homology from SMP0242342

Summary
Cardiolipin (CL) is an important component of the inner mitochondrial membrane where it constitutes about 20% of the total lipid composition. It is essential for the optimal function of numerous enzymes that are involved in mitochondrial energy metabolism (Wikipedia). Cardiolipin biosynthesis occurs mainly in the mitochondria, but there also exists an alternative synthesis route for CDP-diacylglycerol that takes place in the endoplasmic reticulum. This second route may supplement this pathway. All membrane-localized enzymes are coloured dark green in the image. First, dihydroxyacetone phosphate (or glycerone phosphate) from glycolysis is used by the cytosolic enzyme glycerol-3-phosphate dehydrogenase [NAD(+)] to synthesize sn-glycerol 3-phosphate. Second, the mitochondrial outer membrane enzyme glycerol-3-phosphate acyltransferase esterifies an acyl-group to the sn-1 position of sn-glycerol 3-phosphate to form 1-acyl-sn-glycerol 3-phosphate (lysophosphatidic acid or LPA). Third, the enzyme 1-acyl-sn-glycerol-3-phosphate acyltransferase converts LPA into phosphatidic acid (PA or 1,2-diacyl-sn-glycerol 3-phosphate) by esterifying an acyl-group to the sn-2 position of the glycerol backbone. PA is then transferred to the inner mitochondrial membrane to continue cardiolipin synthesis. Fourth, magnesium-dependent phosphatidate cytidylyltransferase catalyzes the conversion of PA into CDP-diacylglycerol. Fifth, CDP-diacylglycerol--glycerol-3-phosphate 3-phosphatidyltransferase synthesizes phosphatidylglycerophosphate (PGP). Sixth, phosphatidylglycerophosphatase and protein-tyrosine phosphatase dephosphorylates PGP to form phosphatidylglycerol (PG). Last, cardiolipin synthase catalyzes the synthesis of cardiolipin by transferring a phosphatidyl group from a second CDP-diacylglycerol to PG. It requires a divalent metal cation cofactor.

References
PMID 15057822, PMID 22673903, PMID 15489334, PMID 15632090